One subsystem of Lactobacillus salivarius strain JCM 1040 (Tjmoutinho/Lactobacillus), a genome-scale metabolic model of Ligilactobacillus salivarius: 5 reactions and 3 genes.
The model file names no subsystems; reactions are grouped by the subsystem or pathway that their identifiers have in BiGG, VMH, KEGG or MetaCyc, so a group may be only a fragment of its pathway.

reaction | equation | compartment | EC | gene rule | PMID
rxn07875 | H2O + NAD + Geranial <=> NADH + 2 H+ + Geranic acid | cytosol | 1.2.1.-, 1.2.1.86 | 1624__SBML_DOT7SBML_DOT__peg_._1226 | -
3-hydroxy-3-(4-methylpent-3-en-1-yl)glutaryl-CoA acetate-lyase (7-methyl-3-oxooct-6-enoyl-CoA-forming) | 3-Hydroxy-3-(4-methylpent-3-en-1-yl)glutaryl-CoA <=> Acetate + 7-Methyl-3-oxo-6-octenoyl-CoA | cytosol | 4.1.3.26, 4.1.3.4 | 1624__SBML_DOT7SBML_DOT__peg_._1109 | -
rxn07876 | H2O + NAD + (R)-(+)-Citronellal <=> NADH + 2 H+ + Citronellate | cytosol | 1.2.1.- | 1624__SBML_DOT7SBML_DOT__peg_._1226 | -
rxn07885 | H2O + NAD + (S)-(-)-Citronellal <=> NADH + 2 H+ + Citronellate | cytosol | 1.2.1.- | 1624__SBML_DOT7SBML_DOT__peg_._1226 | -
3-hydroxy-5-methylhex-4-enoyl-CoA:NAD+ oxidoreductase | NAD + 3-Hydroxy-5-methylhex-4-enoyl-CoA <=> NADH + H+ + 5-Methyl-3-oxo-4-hexenoyl-CoA | cytosol | 1.1.1.35 | 1624__SBML_DOT7SBML_DOT__peg_._1050 | -

Genes: 1624__SBML_DOT7SBML_DOT__peg_._1226, 1624__SBML_DOT7SBML_DOT__peg_._1109, 1624__SBML_DOT7SBML_DOT__peg_._1050

Subsystem: Geraniol degradation